One subsystem of ELEG2014-04.16 (ImNotaGit/MTA), a genome-scale metabolic model of an organism or community that the file does not name: 3 reactions and 1 gene.

1. glutaryl-CoA dehydrogenase, EC 1.3.8.6
   2 H+ + FAD + glutaryl-CoA <-> CO2 + FADH2 + crotonyl-CoA  (cytosol)
   Genes: F54D5.7
   Note: Synonyms: glutaryl coenzyme A dehydrogenase, glutaryl-CoA:(acceptor) 2,3-oxidoreductase (decarboxylating)
proteins: F54D5.7
citations:

2. glutaryl-CoA dehydrogenase, EC 1.3.8.6
   2 H+ + FAD + glutaryl-CoA <-> CO2 + FADH2 + crotonyl-CoA  (mitochondrion)
   Genes: F54D5.7
   Note: Synonyms: glutaryl coenzyme A dehydrogenase, glutaryl-CoA:(acceptor) 2,3-oxidoreductase (decarboxylating)
proteins: F54D5.7
citations:

3. glutaryl-CoA dehydrogenase, EC 1.3.8.6
   2 H+ + FAD + glutaryl-CoA <-> CO2 + FADH2 + crotonyl-CoA  (nucleus)
   Genes: F54D5.7
   Note: Synonyms: glutaryl coenzyme A dehydrogenase, glutaryl-CoA:(acceptor) 2,3-oxidoreductase (decarboxylating)
proteins: F54D5.7
citations:

Subsystem: lysine degradation, tryptophan metabolism, fatty acid degradation